Pathway: Metabolic pathways - Falco cherrug (Saker falcon) (part 4 of 13)
KEGG pathway fch01100
Organism: Falco cherrug (Saker falcon) (Eukaryotes > Animals > Birds > Falconiformes)
Genes are placed on KEGG's reference pathway by orthology. The organism may not use every step.

CMP-Neu5Ac/Neu5Gc biosynthesis, animals, UDP-GlcNAc => CMP-Neu5Ac => CMP-Neu5Gc (module M00955, complete in this genome)
(1) UDP-N-acetyl-alpha-D-glucosamine <=> N-Acetyl-D-mannosamine. UDP-N-acetyl-alpha-D-glucosamine + H2O <=> N-Acetyl-D-mannosamine + UDP (R00414, EC 3.2.1.183). Catalysed by bifunctional UDP-N-acetylglucosamine 2-epimerase / N-acetylmannosamine kinase: GNE (102054128).
(2) N-Acetyl-D-mannosamine <=> N-Acetyl-D-mannosamine 6-phosphate. ATP + N-Acetyl-D-mannosamine <=> ADP + N-Acetyl-D-mannosamine 6-phosphate (R02705, EC 2.7.1.60). Catalysed by bifunctional UDP-N-acetylglucosamine 2-epimerase / N-acetylmannosamine kinase: GNE.
(3) N-Acetyl-D-mannosamine 6-phosphate <=> N-Acetylneuraminate 9-phosphate. N-Acetylneuraminate 9-phosphate + Orthophosphate <=> N-Acetyl-D-mannosamine 6-phosphate + Phosphoenolpyruvate + H2O (R04435, EC 2.5.1.56, 2.5.1.57). Catalysed by sialic acid synthase: NANS (102058691).
(4) N-Acetylneuraminate 9-phosphate <=> N-Acetylneuraminate. N-Acetylneuraminate 9-phosphate + H2O <=> N-Acetylneuraminate + Orthophosphate (R01805, EC 3.1.3.29). Catalysed by N-acylneuraminate-9-phosphatase: NANP (102051704).
(5) N-Acetylneuraminate <=> CMP-N-acetylneuraminate. CTP + N-Acetylneuraminate <=> Diphosphate + CMP-N-acetylneuraminate (R01117, EC 2.7.7.43). Catalysed by N-acylneuraminate/3-deoxy-D-glycero-D-galacto-nononate cytidylyltransferase: CMAS (102056814).
(6) CMP-N-acetylneuraminate <=> CMP-N-glycoloylneuraminate. Reaction R01115. No gene is listed for this step.

Thyroid hormone biosynthesis, tyrosine => triiodothyronine/thyroxine (module M00043, complete in this genome)
(1) L-Tyrosine <=> 3-Iodo-L-tyrosine. Hydroiodic acid + 3-Iodo-L-tyrosine <=> Iodine + L-Tyrosine (R03539, EC 1.11.1.8). Catalysed by thyroid peroxidase: TPO (102045733).
(2) 3-Iodo-L-tyrosine <=> 3,5-Diiodo-L-tyrosine. Hydroiodic acid + 3,5-Diiodo-L-tyrosine <=> 3-Iodo-L-tyrosine + Iodine (R03973, EC 1.11.1.8). Catalysed by thyroid peroxidase: TPO.
(3) 3,5-Diiodo-L-tyrosine <=> Triiodothyronine. 3-Iodo-L-tyrosine + 3,5-Diiodo-L-tyrosine + Hydrogen peroxide <=> Triiodothyronine + Dehydroalanine + 2 H2O (R03953, EC 1.11.1.8). Catalysed by thyroid peroxidase: TPO.
(4) From the product of step 2: 3,5-Diiodo-L-tyrosine <=> Thyroxine. 2 3,5-Diiodo-L-tyrosine + Hydrogen peroxide <=> Thyroxine + Dehydroalanine + 2 H2O (R03208, EC 1.11.1.8). Catalysed by thyroid peroxidase: TPO.

Methionine degradation (module M00035, complete in this genome)
(1) L-Methionine <=> S-Adenosyl-L-methionine. Orthophosphate + Diphosphate + S-Adenosyl-L-methionine <=> ATP + L-Methionine + H2O (R00177, EC 2.5.1.6). Catalysed by S-adenosylmethionine synthetase: MAT2B (102048974), MAT1A (102049162), 102054878, MAT2A (102056716).
(2) S-Adenosyl-L-methionine <=> S-Adenosyl-L-homocysteine. S-Adenosyl-L-methionine + DNA cytosine <=> S-Adenosyl-L-homocysteine + 5-Methylcytosine in DNA (R04858, EC 2.1.1.37). Catalysed by DNA (cytosine-5)-methyltransferase 1: DNMT1 (102059107); DNA (cytosine-5)-methyltransferase 3: DNMT3A (102056931).
(3) S-Adenosyl-L-homocysteine <=> L-Homocysteine. S-Adenosyl-L-homocysteine + H2O <=> Adenosine + L-Homocysteine (R00192, EC 3.13.2.1). Catalysed by adenosylhomocysteinase: AHCYL2 (102049108), AHCYL1 (114018063).
(4) L-Serine + L-Homocysteine <=> L-Cystathionine. L-Serine + L-Homocysteine <=> L-Cystathionine + H2O (R01290, EC 4.2.1.22). Catalysed by cystathionine beta-synthase: 102048888, 102052943.

Adenine ribonucleotide biosynthesis, IMP => ADP,ATP (module M00049, complete in this genome)
(1) IMP <=> N6-(1,2-Dicarboxyethyl)-AMP. GTP + IMP + L-Aspartate <=> GDP + Orthophosphate + N6-(1,2-Dicarboxyethyl)-AMP (R01135, EC 6.3.4.4). Catalysed by adenylosuccinate synthase: ADSS2 (102058027), ADSS1 (106630952).
(2) N6-(1,2-Dicarboxyethyl)-AMP <=> AMP. N6-(1,2-Dicarboxyethyl)-AMP <=> Fumarate + AMP (R01083, EC 4.3.2.2). Catalysed by adenylosuccinate lyase: ADSL.
(3) AMP => ADP. ATP + AMP <=> 2 ADP (R00127, EC 2.7.4.3). Catalysed by adenylate kinase: AK7 (102046310), AK4 (102051533), AK2 (102053268), AK5 (102053341), AK1 (102053999), AK8 (102057314); adenylate kinase: AK6 (102048219); adenylate/nucleoside-diphosphate kinase: AK9. Alternatively: Nucleoside triphosphate + AMP <=> NDP + ADP (R00333, EC 2.7.4.10). Catalysed by nucleoside-triphosphate--adenylate kinase: AK3 (102051291).
(4) ADP <=> ATP. ATP + NDP <=> ADP + Nucleoside triphosphate (R00331, EC 2.7.4.6). Catalysed by nucleoside-diphosphate kinase: NME7, NME4, NME3, 102052517, NME6; adenylate/nucleoside-diphosphate kinase: AK9.

Inositol phosphate metabolism, PI=> PIP2 => Ins(1,4,5)P3 => Ins(1,3,4,5)P4 (module M00130, complete in this genome)
(1) 1-Phosphatidyl-D-myo-inositol <=> 1-Phosphatidyl-1D-myo-inositol 4-phosphate. ATP + 1-Phosphatidyl-D-myo-inositol <=> ADP + 1-Phosphatidyl-1D-myo-inositol 4-phosphate (R03361, EC 2.7.1.67). Catalysed by phosphatidylinositol 4-kinase A: PI4KA (102049439); phosphatidylinositol 4-kinase type 2: PI4K2B (102056364), PI4K2A (102057284); phosphatidylinositol 4-kinase B: PI4KB (102047418).
(2) 1-Phosphatidyl-1D-myo-inositol 4-phosphate <=> 1-Phosphatidyl-D-myo-inositol 4,5-bisphosphate. ATP + 1-Phosphatidyl-1D-myo-inositol 4-phosphate <=> ADP + 1-Phosphatidyl-D-myo-inositol 4,5-bisphosphate (R03469, EC 2.7.1.68). Catalysed by 1-phosphatidylinositol-4-phosphate 5-kinase: PIP5K1A (102047752), PIP5K1C (102049277), PIP5K1B (102057654).
(3) 1-Phosphatidyl-D-myo-inositol 4,5-bisphosphate <=> D-myo-Inositol 1,4,5-trisphosphate. 1-Phosphatidyl-D-myo-inositol 4,5-bisphosphate + H2O <=> D-myo-Inositol 1,4,5-trisphosphate + 1,2-Diacyl-sn-glycerol (R03435, EC 3.1.4.11). Catalysed by phosphatidylinositol phospholipase C, gamma-1: 102046961, PLCG1 (102057302); phosphatidylinositol phospholipase C, delta: PLCD1 (102049427), PLCD3 (102050720), PLCD4 (102054061); phosphatidylinositol phospholipase C, beta: PLCB2 (102048018), PLCB1 (102048448), PLCB4 (102054421); phosphatidylinositol phospholipase C, gamma-2: PLCG2 (102058636); phosphatidylinositol phospholipase C, epsilon: PLCE1 (102055055); phosphatidylinositol phospholipase C, zeta: PLCZ1 (102059240); phosphatidylinositol phospholipase C, eta: PLCH2 (102048885), PLCH1 (102049933).
(4) D-myo-Inositol 1,4,5-trisphosphate <=> 1D-myo-Inositol 1,3,4,5-tetrakisphosphate. ATP + D-myo-Inositol 1,4,5-trisphosphate <=> ADP + 1D-myo-Inositol 1,3,4,5-tetrakisphosphate (R03433, EC 2.7.1.127). Catalysed by 1D-myo-inositol-triphosphate 3-kinase: ITPKB (102046716), ITPKA (102058492).

Melatonin biosynthesis, animals, tryptophan => serotonin => melatonin (module M00037, complete in this genome)
(1) L-Tryptophan <=> 5-Hydroxy-L-tryptophan. Tetrahydrobiopterin + L-Tryptophan + Oxygen <=> 5-Hydroxy-L-tryptophan + Dihydrobiopterin + H2O (R01814, EC 1.14.16.4). Catalysed by tryptophan 5-monooxygenase: TPH2 (102052919), TPH1 (102057315).
(2) 5-Hydroxy-L-tryptophan <=> Serotonin. 5-Hydroxy-L-tryptophan <=> Serotonin + CO2 (R02701, EC 4.1.1.28). Catalysed by aromatic-L-amino-acid/L-tryptophan decarboxylase: DDC (102059671).
(3) Serotonin <=> N-Acetylserotonin. Acetyl-CoA + Serotonin <=> CoA + N-Acetylserotonin (R02911, EC 2.3.1.87). Catalysed by arylalkylamine N-acetyltransferase: AANAT (102045840).
(4) N-Acetylserotonin <=> Melatonin. S-Adenosyl-L-methionine + N-Acetylserotonin <=> S-Adenosyl-L-homocysteine + Melatonin (R03130, EC 2.1.1.4). Catalysed by acetylserotonin O-methyltransferase: ASMT (102059795).

Histidine degradation, histidine => N-formiminoglutamate => glutamate (module M00045, complete in this genome)
(1) L-Histidine <=> Urocanate. L-Histidine <=> Urocanate + Ammonia (R01168, EC 4.3.1.3). Catalysed by histidine ammonia-lyase: HAL (102059658).
(2) Urocanate <=> 4-Imidazolone-5-propanoate. 4-Imidazolone-5-propanoate <=> Urocanate + H2O (R02914, EC 4.2.1.49). Catalysed by urocanate hydratase: UROC1 (102059097).
(3) 4-Imidazolone-5-propanoate <=> N-Formimino-L-glutamate. 4-Imidazolone-5-propanoate + H2O <=> N-Formimino-L-glutamate (R02288, EC 3.5.2.7). Catalysed by imidazolonepropionase: AMDHD1 (102048796).
(4) N-Formimino-L-glutamate <=> N-Formyl-L-glutamate. Reaction R02286. No gene is listed for this step.
(5) N-Formyl-L-glutamate <=> L-Glutamate. Reaction R00525. No gene is listed for this step.
- Alternative to steps 4-5: N-Formimino-L-glutamate <=> L-Glutamate. 5-Formiminotetrahydrofolate + L-Glutamate <=> Tetrahydrofolate + N-Formimino-L-glutamate (R02287, EC 2.1.2.5). Catalysed by glutamate formiminotransferase / formiminotetrahydrofolate cyclodeaminase: FTCD (102051629).

Glycine cleavage system (module M00621, complete in this genome)
(1) Glycine + Lipoylprotein <=> [Protein]-S8-aminomethyldihydrolipoyllysine + CO2 (R03425, EC 1.4.4.2). Catalysed by glycine cleavage system P protein (glycine dehydrogenase): GLDC (102048040).
(2) [Protein]-S8-aminomethyldihydrolipoyllysine + Tetrahydrofolate <=> Dihydrolipoylprotein + 5,10-Methylenetetrahydrofolate + Ammonia (R04125, EC 2.1.2.10). Catalysed by glycine cleavage system T protein (aminomethyltransferase): AMT (102058853).
(3) Dihydrolipoylprotein <=> Lipoylprotein. Dihydrolipoylprotein + NAD+ <=> Lipoylprotein + NADH + H+ (R03815, EC 1.8.1.4). Catalysed by dihydrolipoyl dehydrogenase: DLD.
(4) From the substrate of step 2: Glycine + Tetrahydrofolate <=> Ammonia + 5,10-Methylenetetrahydrofolate. Glycine + Tetrahydrofolate + NAD+ <=> 5,10-Methylenetetrahydrofolate + Ammonia + CO2 + NADH + H+ (R01221, EC 1.4.1.27). Catalysed by glycine cleavage system P protein (glycine dehydrogenase): GLDC; dihydrolipoyl dehydrogenase: DLD; glycine cleavage system T protein (aminomethyltransferase): AMT; glycine cleavage system H protein: GCSH (102048228).

Galactose degradation, Leloir pathway, galactose => alpha-D-glucose-1P (module M00632, complete in this genome)
(1) D-Galactose <=> alpha-D-Galactose (R10619, EC 5.1.3.3). Catalysed by aldose 1-epimerase: GALM (102053106).
(2) alpha-D-Galactose <=> alpha-D-Galactose 1-phosphate. ATP + alpha-D-Galactose <=> ADP + alpha-D-Galactose 1-phosphate (R01092, EC 2.7.1.6). Catalysed by galactokinase: GALK1 (102049619).
(3) alpha-D-Galactose 1-phosphate + UDP-glucose <=> UDP-alpha-D-galactose + D-Glucose 1-phosphate. UDP-glucose + alpha-D-Galactose 1-phosphate <=> D-Glucose 1-phosphate + UDP-alpha-D-galactose (R00955, EC 2.7.7.12). Catalysed by UDPglucose--hexose-1-phosphate uridylyltransferase: GALT (102048651).
(4) UDP-alpha-D-galactose <=> UDP-glucose. UDP-glucose <=> UDP-alpha-D-galactose (R00291, EC 5.1.3.2). Catalysed by UDP-glucose 4-epimerase: GALE (102054830).

Sulfoglycolipids biosynthesis, ceramide/1-alkyl-2-acylglycerol => sulfatide/seminolipid (module M00067, complete in this genome)
(1) N-Acylsphingosine <=> Galactosylceramide. UDP-alpha-D-galactose + N-Acylsphingosine <=> UDP + Galactosylceramide (R01500, EC 2.4.1.47). Catalysed by ceramide galactosyltransferase: 102047748, UGT8 (102051681).
(2) Galactosylceramide <=> Sulfatide. 3'-Phosphoadenylyl sulfate + Galactosylceramide <=> Adenosine 3',5'-bisphosphate + Sulfatide (R04017, EC 2.8.2.11). Catalysed by galactosylceramide sulfotransferase: GAL3ST1 (102049840).
(3) New starting compound: 1-Alkyl-2-acylglycerol <=> Galactosyl-1-alkyl-2-acylglycerol. 1-Alkyl-2-acylglycerol + UDP-alpha-D-galactose <=> Galactosyl-1-alkyl-2-acylglycerol + UDP (R10804, EC 2.4.1.47). Catalysed by ceramide galactosyltransferase: 102047748, UGT8.
(4) Galactosyl-1-alkyl-2-acylglycerol <=> Seminolipid. 3'-Phosphoadenylyl sulfate + Galactosyl-1-alkyl-2-acylglycerol <=> Adenosine 3',5'-bisphosphate + Seminolipid (R10805, EC 2.8.2.11). Catalysed by galactosylceramide sulfotransferase: GAL3ST1.

Dermatan sulfate degradation (module M00076, complete in this genome)
(1) Dermatan sulfate <=> (GalNAc)2 (GlcA)1 (LIdoA)1 (S)3. Reaction R07820. No gene is listed for this step.
(2) (GalNAc)2 (GlcA)1 (LIdoA)1 (S)3 <=> (GalNAc)2 (GlcA)1 (LIdoA)1 (S)2. G13041 + H2O <=> G13042 + Sulfate (R07821, EC 3.1.6.13). Catalysed by iduronate 2-sulfatase: IDS.
(3) (GalNAc)2 (GlcA)1 (LIdoA)1 (S)2 <=> (GalNAc)2 (GlcA)1 (S)2. G13042 + H2O <=> G12336 + L-Iduronic acid (R07822, EC 3.2.1.76). Catalysed by L-iduronidase: IDUA.
(4) (GalNAc)2 (GlcA)1 (S)2 <=> (GalNAc)2 (GlcA)1 (S)1. G12336 + H2O <=> G13043 + Sulfate (R07823, EC 3.1.6.12). Catalysed by arylsulfatase B: ARSB (102049359).
(5) (GalNAc)2 (GlcA)1 (S)1 <=> DWA-2. G13043 + H2O <=> DWA-2 + N-Acetylgalactosamine (R07824, EC 3.2.1.35). Catalysed by hyaluronoglucosaminidase: HYAL1 (102048877), HYAL2 (102049052), HYAL3 (102050381), 102052271, HYAL4 (102052442), SPAM1 (102052609).

Fatty acid biosynthesis, initiation (module M00082, complete in this genome)
(1) Acetyl-CoA <=> Malonyl-CoA. ATP + Acetyl-CoA + HCO3- <=> ADP + Orthophosphate + Malonyl-CoA (R00742, EC 6.4.1.2). Catalysed by acetyl-CoA carboxylase / biotin carboxylase 2: ACACB (102057711); acetyl-CoA carboxylase / biotin carboxylase 1: ACACA (102055820).
(2) Malonyl-CoA <=> Malonyl-[acyl-carrier protein]. Malonyl-CoA + Acyl-carrier protein <=> CoA + Malonyl-[acyl-carrier protein] (R01626, EC 2.3.1.39, 2.3.1.85). Catalysed by [acyl-carrier-protein] S-malonyltransferase: MCAT (102058190); fatty acid synthase, animal type: FASN.
(3) From the substrate of step 1: Acetyl-CoA <=> Acetyl-[acyl-carrier protein]. Acetyl-CoA + Acyl-carrier protein <=> CoA + Acetyl-[acyl-carrier protein] (R01624, EC 2.3.1.85). Catalysed by fatty acid synthase, animal type: FASN.
(4) Acetyl-[acyl-carrier protein] + Malonyl-[acyl-carrier protein] <=> Acetoacetyl-[acp]. Reaction R04355 (FASN, OXSM), as in step 1 of module M00083.

Triacylglycerol biosynthesis (module M00089, complete in this genome)
(1) sn-Glycerol 3-phosphate <=> 1-Acyl-sn-glycerol 3-phosphate. sn-Glycerol 3-phosphate + Acyl-CoA <=> 1-Acyl-sn-glycerol 3-phosphate + CoA (R00851, EC 2.3.1.15). Catalysed by glycerol-3-phosphate O-acyltransferase 1/2: GPAM (102047984), GPAT2 (102049983); glycerol-3-phosphate O-acyltransferase 3/4: GPAT4 (102054506), 102055674, GPAT3 (102055839).
(2) 1-Acyl-sn-glycerol 3-phosphate <=> Phosphatidate. Phosphatidate + CoA <=> 1-Acyl-sn-glycerol 3-phosphate + Acyl-CoA (R02241, EC 2.3.1.51). Catalysed by lysophosphatidate acyltransferase: 102045862, AGPAT2 (102054404), 102059459; lysocardiolipin and lysophospholipid acyltransferase: LCLAT1 (102053273); lysophospholipid acyltransferase 1/2: MBOAT1 (102045950), MBOAT2 (102055401); lysophosphatidic acid acyltransferase / lysophosphatidylinositol acyltransferase: AGPAT3 (102052037), AGPAT4 (102056623); lysophosphatidiate acyltransferase: AGPAT5 (102052320).
(3) Phosphatidate <=> 1,2-Diacyl-sn-glycerol. Phosphatidate + H2O <=> 1,2-Diacyl-sn-glycerol + Orthophosphate (R02239, EC 3.1.3.4). Catalysed by phospholipid phosphatase: PLPP3 (102049189), PLPP2 (102049436), PLPP1 (102053348); phosphatidate phosphatase LPIN: LPIN2 (102050570), LPIN1 (102054603), LPIN3 (102056955).
(4) 1,2-Diacyl-sn-glycerol <=> Triacylglycerol. Triacylglycerol + CoA <=> 1,2-Diacyl-sn-glycerol + Acyl-CoA (R02251, EC 2.3.1.20). Catalysed by diacylglycerol O-acyltransferase 1: DGAT1 (106631435); diacylglycerol O-acyltransferase 2: DGAT2 (102055207), 102057990.

UDP-GlcNAc biosynthesis, eukaryotes, Fru-6P => UDP-GlcNAc (module M00892, complete in this genome)
(1) D-Fructose 6-phosphate <=> D-Glucosamine 6-phosphate. L-Glutamine + D-Fructose 6-phosphate <=> L-Glutamate + D-Glucosamine 6-phosphate (R00768, EC 2.6.1.16). Catalysed by glutamine---fructose-6-phosphate transaminase (isomerizing): GFPT1 (102047905), GFPT2 (102056326).
(2) D-Glucosamine 6-phosphate <=> N-Acetyl-D-glucosamine 6-phosphate. Acetyl-CoA + D-Glucosamine 6-phosphate <=> CoA + N-Acetyl-D-glucosamine 6-phosphate (R02058, EC 2.3.1.4). Catalysed by glucosamine-phosphate N-acetyltransferase: GNPNAT1 (102046996).
(3) N-Acetyl-D-glucosamine 6-phosphate <=> N-Acetyl-alpha-D-glucosamine 1-phosphate (R08193, EC 5.4.2.3). Catalysed by phosphoacetylglucosamine mutase: PGM3 (102056472).
(4) N-Acetyl-alpha-D-glucosamine 1-phosphate <=> UDP-N-acetyl-alpha-D-glucosamine. UTP + N-Acetyl-alpha-D-glucosamine 1-phosphate <=> Diphosphate + UDP-N-acetyl-alpha-D-glucosamine (R00416, EC 2.7.7.23). Catalysed by UDP-N-acetylglucosamine/UDP-N-acetylgalactosamine diphosphorylase: UAP1L1 (102051657), UAP1 (102059386).

Proline metabolism (module M00972, complete in this genome)
(1) L-Ornithine <=> L-Glutamate 5-semialdehyde. L-Ornithine + 2-Oxoglutarate <=> L-Glutamate 5-semialdehyde + L-Glutamate (R00667, EC 2.6.1.13). Catalysed by ornithine--oxo-acid transaminase: OAT (102046708).
(2) L-Glutamate 5-semialdehyde <=> (S)-1-Pyrroline-5-carboxylate. L-Glutamate 5-semialdehyde <=> (S)-1-Pyrroline-5-carboxylate + H2O (R03314). Non-enzymatic.
(3) (S)-1-Pyrroline-5-carboxylate <=> L-Proline. L-Proline + NAD+ <=> (S)-1-Pyrroline-5-carboxylate + NADH + H+ (R01248, EC 1.5.1.2). Catalysed by pyrroline-5-carboxylate reductase: PYCR3 (102046617), PYCR1 (102060067). Alternatively: L-Proline + NADP+ <=> (S)-1-Pyrroline-5-carboxylate + NADPH + H+ (R01251, EC 1.5.1.2). Catalysed by pyrroline-5-carboxylate reductase: PYCR3, PYCR1.
(4) L-Proline <=> (S)-1-Pyrroline-5-carboxylate. L-Proline + Quinone <=> (S)-1-Pyrroline-5-carboxylate + Hydroquinone (R01253, EC 1.5.5.2). Catalysed by proline dehydrogenase: PRODH (102056173).

GPI-anchor remodeling (module M00983, complete in this genome)
(1) C22970 <=> C22971. C22970 + H2O <=> C22971 + Hexadecanoic acid (R13398, EC 3.-.-.-). Catalysed by GPI inositol-deacylase: PGAP1 (102046270).
(2) C22971 <=> C22963. C22971 + H2O <=> C22963 + Ethanolamine phosphate (R13399, EC 3.1.-.-). Catalysed by ethanolamine phosphate phosphodiesterase: MPPE1 (102055118).
(3) C22963 <=> C22964. C22963 + H2O <=> C22964 + Unsaturated fatty acid (R13394, EC 3.1.1.-). Catalysed by post-GPI attachment to proteins factor 3: PGAP3 (102057743).
(4) C22964 <=> C22965. C22964 + Stearoyl-CoA <=> C22965 + CoA (R13396, EC 2.3.1.-). Catalysed by post-GPI attachment to proteins factor 2: PGAP2 (102047094).

Serine biosynthesis, glycerate-3P => serine (module M00020, complete in this genome)
(1) 3-Phospho-D-glycerate <=> 3-Phosphonooxypyruvate. 3-Phospho-D-glycerate + NAD+ <=> 3-Phosphonooxypyruvate + NADH + H+ (R01513, EC 1.1.1.95). Catalysed by D-3-phosphoglycerate dehydrogenase / 2-oxoglutarate reductase: PHGDH (102046465).
(2) 3-Phosphonooxypyruvate <=> O-Phospho-L-serine. O-Phospho-L-serine + 2-Oxoglutarate <=> 3-Phosphonooxypyruvate + L-Glutamate (R04173, EC 2.6.1.52). Catalysed by phosphoserine aminotransferase: PSAT1 (102049170).
(3) O-Phospho-L-serine <=> L-Serine. O-Phospho-L-serine + H2O <=> L-Serine + Orthophosphate (R00582, EC 3.1.3.3). Catalysed by phosphoserine phosphatase: PSPH (102055317).

GABA (gamma-Aminobutyrate) shunt (module M00027, complete in this genome)
(1) L-Glutamate <=> 4-Aminobutanoate. L-Glutamate <=> 4-Aminobutanoate + CO2 (R00261, EC 4.1.1.15). Catalysed by glutamate decarboxylase: GAD1 (102048960), GAD2 (102052784).
(2) 4-Aminobutanoate <=> Succinate semialdehyde. 4-Aminobutanoate + 2-Oxoglutarate <=> Succinate semialdehyde + L-Glutamate (R01648, EC 2.6.1.19). Catalysed by 4-aminobutyrate aminotransferase / (S)-3-amino-2-methylpropionate transaminase: ABAT (102049194).
(3) Succinate semialdehyde <=> Succinate. Succinate semialdehyde + NAD+ + H2O <=> Succinate + NADH + H+ (R00713, EC 1.2.1.24). Catalysed by succinate-semialdehyde dehydrogenase: ALDH5A1 (102046638).

C10-C20 isoprenoid biosynthesis, non-plant eukaryotes (module M00367, complete in this genome)
(1) Dimethylallyl diphosphate + Isopentenyl diphosphate <=> Geranyl diphosphate. Dimethylallyl diphosphate + Isopentenyl diphosphate <=> Diphosphate + Geranyl diphosphate (R01658, EC 2.5.1.1). Catalysed by farnesyl diphosphate synthase: FDPS (102060121); geranylgeranyl diphosphate synthase, type III: GGPS1 (102045849).
(2) Geranyl diphosphate + Isopentenyl diphosphate <=> trans,trans-Farnesyl diphosphate. Geranyl diphosphate + Isopentenyl diphosphate <=> Diphosphate + trans,trans-Farnesyl diphosphate (R02003, EC 2.5.1.10). Catalysed by farnesyl diphosphate synthase: FDPS; geranylgeranyl diphosphate synthase, type III: GGPS1.
(3) trans,trans-Farnesyl diphosphate + Isopentenyl diphosphate <=> Geranylgeranyl diphosphate. trans,trans-Farnesyl diphosphate + Isopentenyl diphosphate <=> Diphosphate + Geranylgeranyl diphosphate (R02061, EC 2.5.1.29). Catalysed by geranylgeranyl diphosphate synthase, type III: GGPS1.

Inositol phosphate metabolism, Ins(1,3,4)P3 => phytate (module M00132, complete in this genome)
(1) 1D-myo-Inositol 1,3,4-trisphosphate <=> 1D-myo-Inositol 1,3,4,6-tetrakisphosphate. ATP + 1D-myo-Inositol 1,3,4-trisphosphate <=> ADP + 1D-myo-Inositol 1,3,4,6-tetrakisphosphate (R03429, EC 2.7.1.159). Catalysed by inositol-1,3,4-trisphosphate 5/6-kinase / inositol-tetrakisphosphate 1-kinase: ITPK1 (102048369).
(2) 1D-myo-Inositol 1,3,4,6-tetrakisphosphate <=> 1D-myo-Inositol 1,3,4,5,6-pentakisphosphate. ATP + 1D-myo-Inositol 1,3,4,6-tetrakisphosphate <=> ADP + 1D-myo-Inositol 1,3,4,5,6-pentakisphosphate (R03478, EC 2.7.1.140). Catalysed by inositol-polyphosphate multikinase: IPMK (102053151).
(3) 1D-myo-Inositol 1,3,4,5,6-pentakisphosphate <=> Phytic acid. Phytic acid + ADP <=> 1D-myo-Inositol 1,3,4,5,6-pentakisphosphate + ATP (R05202, EC 2.7.1.158). Catalysed by inositol-pentakisphosphate 2-kinase: IPPK (102058004).

Glycosaminoglycan biosynthesis, chondroitin sulfate backbone (module M00058, complete in this genome)
(1) (Gal)2 (GlcA)1 (Xyl)1 (Ser)1 <=> (Gal)2 (GalNAc)1 (GlcA)1 (Xyl)1 (Ser)1. UDP-N-acetyl-D-galactosamine + G00157 <=> UDP + G00158 (R05929, EC 2.4.1.174). Catalysed by chondroitin sulfate N-acetylgalactosaminyltransferase 1/2: CSGALNACT2 (102049509), CSGALNACT1 (102059429).
(2) (Gal)2 (GalNAc)1 (GlcA)1 (Xyl)1 (Ser)1 <=> (Gal)2 (GalNAc)1 (GlcA)2 (Xyl)1 (Ser)1. UDP-D-glucuronate + G00158 <=> UDP + G00159 (R05931, EC 2.4.1.226). Catalysed by chondroitin polymerizing factor: CHPF (102056391); chondroitin polymerizing factor 2: CHPF2 (102055615); chondroitin sulfate synthase: CHSY1 (102054731), CHSY3 (102054841).
(3) (Gal)2 (GalNAc)1 (GlcA)2 (Xyl)1 (Ser)1 <=> (Gal)2 (GalNAc)2 (GlcA)2 (Xyl)1 (Ser)1. UDP-N-acetyl-D-galactosamine + G00159 <=> UDP + G00160 (R05932, EC 2.4.1.175). Catalysed by chondroitin polymerizing factor: CHPF; chondroitin sulfate synthase: CHSY1, CHSY3.

Glycosaminoglycan biosynthesis, heparan sulfate backbone (module M00059, complete in this genome)
(1) (Gal)2 (GlcA)1 (Xyl)1 (Ser)1 <=> (Gal)2 (GlcA)1 (GlcNAc)1 (Xyl)1 (Ser)1. UDP-N-acetyl-D-glucosamine + G00157 <=> UDP + G00162 (R05930, EC 2.4.1.223). Catalysed by alpha-1,4-N-acetylglucosaminyltransferase EXTL2: EXTL2 (102049911); alpha-1,4-N-acetylglucosaminyltransferase EXTL3: EXTL3 (102056733).
(2) (Gal)2 (GlcA)1 (GlcNAc)1 (Xyl)1 (Ser)1 <=> (Gal)2 (GlcA)2 (GlcNAc)1 (Xyl)1 (Ser)1. UDP-D-glucuronate + G00162 <=> UDP + G00163 (R05935, EC 2.4.1.225). Catalysed by glucuronyl/N-acetylglucosaminyl transferase EXT1: EXT1 (102049940), EXTL1 (102056866); glucuronyl/N-acetylglucosaminyl transferase EXT2: EXT2 (102054426).
(3) (Gal)2 (GlcA)2 (GlcNAc)1 (Xyl)1 (Ser)1 <=> (Gal)2 (GlcA)2 (GlcNAc)2 (Xyl)1 (Ser)1. UDP-N-acetyl-D-glucosamine + G00163 <=> UDP + G00164 (R05936, EC 2.4.1.224). Catalysed by alpha-1,4-N-acetylglucosaminyltransferase EXTL3: EXTL3.

Creatine pathway (module M00047, complete in this genome)
(1) L-Arginine <=> Guanidinoacetate. L-Arginine + Glycine <=> L-Ornithine + Guanidinoacetate (R00565, EC 2.1.4.1). Catalysed by glycine amidinotransferase: GATM (102054671).
(2) Guanidinoacetate <=> Creatine. S-Adenosyl-L-methionine + Guanidinoacetate <=> S-Adenosyl-L-homocysteine + Creatine (R01883, EC 2.1.1.2). Catalysed by guanidinoacetate N-methyltransferase: GAMT (102052811).
(3) Creatine <=> Phosphocreatine. ATP + Creatine <=> ADP + Phosphocreatine (R01881, EC 2.7.3.2). Catalysed by creatine kinase: 102048684, CKB (102059009), CKMT2 (102059596); creatine kinase M-type: CKM (102045686).
(4) Phosphocreatine <=> Creatinine. Phosphocreatine <=> Creatinine + Orthophosphate (R07420). Non-enzymatic.

Proline biosynthesis, glutamate => proline (module M00015, complete in this genome)
(1) L-Glutamate <=> L-Glutamyl 5-phosphate. ATP + L-Glutamate <=> ADP + L-Glutamyl 5-phosphate (R00239, EC 2.7.2.11). Catalysed by delta-1-pyrroline-5-carboxylate synthetase: ALDH18A1 (102053636).
(2) L-Glutamyl 5-phosphate <=> L-Glutamate 5-semialdehyde. L-Glutamate 5-semialdehyde + Orthophosphate + NADP+ <=> L-Glutamyl 5-phosphate + NADPH + H+ (R03313, EC 1.2.1.41). Catalysed by delta-1-pyrroline-5-carboxylate synthetase: ALDH18A1.
(3) L-Glutamate 5-semialdehyde <=> (S)-1-Pyrroline-5-carboxylate. L-Glutamate 5-semialdehyde <=> (S)-1-Pyrroline-5-carboxylate + H2O (R03314). Non-enzymatic.
(4) (S)-1-Pyrroline-5-carboxylate <=> L-Proline. Reaction R01251 (PYCR3, PYCR1), as in step 3 of module M00972.

Acylglycerol degradation (module M00098, complete in this genome)
(1) Triacylglycerol <=> 1,2-Diacyl-sn-glycerol. Triacylglycerol + H2O <=> 1,2-Diacyl-sn-glycerol + Fatty acid (R02250, EC 3.1.1.3). Catalysed by bile salt-stimulated lipase: CEL (102056966); pancreatic triacylglycerol lipase: 102060268; pancreatic lipase-related protein 3: 102051552, 102051721; patatin-like phospholipase domain-containing protein 2: 102055351, PNPLA2 (102059870); hepatic triacylglycerol lipase: LIPC (102054838); endothelial lipase: LIPG (102048826).
(2) 1,2-Diacyl-sn-glycerol <=> 1-Acylglycerol. 1,2-Diacyl-sn-glycerol + H2O <=> 1-Acylglycerol + Fatty acid (R02687, EC 3.1.1.3). Catalysed by bile salt-stimulated lipase: CEL; pancreatic triacylglycerol lipase: 102060268; pancreatic lipase-related protein 3: 102051552, 102051721; patatin-like phospholipase domain-containing protein 2: 102055351, PNPLA2; hepatic triacylglycerol lipase: LIPC; endothelial lipase: LIPG.
(3) 1-Acylglycerol <=> Glycerol. 1-Acylglycerol + H2O <=> Glycerol + Fatty acid (R01351, EC 3.1.1.23). Catalysed by acylglycerol lipase: MGLL (102057776).

Propanoyl-CoA metabolism, propanoyl-CoA => succinyl-CoA (module M00741, complete in this genome)
(1) Propanoyl-CoA <=> (S)-Methylmalonyl-CoA. ATP + Propanoyl-CoA + HCO3- <=> ADP + Orthophosphate + (S)-Methylmalonyl-CoA (R01859, EC 6.4.1.3). Catalysed by propionyl-CoA carboxylase alpha subunit: PCCA (102051090); propionyl-CoA carboxylase beta subunit: PCCB (102049424).
(2) (S)-Methylmalonyl-CoA <=> (R)-Methylmalonyl-CoA. (R)-Methylmalonyl-CoA <=> (S)-Methylmalonyl-CoA (R02765, EC 5.1.99.1). Catalysed by methylmalonyl-CoA/ethylmalonyl-CoA epimerase: MCEE (102058929).
(3) (R)-Methylmalonyl-CoA <=> Succinyl-CoA (R00833, EC 5.4.99.2). Catalysed by methylmalonyl-CoA mutase: MMUT (102052441).

Betaine biosynthesis, choline => betaine (module M00555, complete in this genome)
(1) Choline <=> Betaine aldehyde. Choline + Acceptor <=> Betaine aldehyde + Reduced acceptor (R01025, EC 1.1.99.1). Catalysed by choline dehydrogenase: CHDH (102053842).
(2) Betaine aldehyde <=> Betaine. Betaine aldehyde + NAD+ + H2O <=> Betaine + NADH + 2 H+ (R02565, EC 1.2.1.8). Catalysed by aldehyde dehydrogenase family 7 member A1: ALDH7A1. Alternatively: Betaine aldehyde + NADP+ + H2O <=> Betaine + NADPH + 2 H+ (R02566, EC 1.2.1.8). Catalysed by aldehyde dehydrogenase family 7 member A1: ALDH7A1.

Glycosphingolipid biosynthesis, ganglio series, LacCer => GT3 (module M00069, complete in this genome)
(1) Lactosylceramide <=> GM3. CMP-N-acetylneuraminate + Lactosylceramide <=> CMP + GM3 (R05937, EC 2.4.3.9). Catalysed by lactosylceramide alpha-2,3-sialyltransferase (sialyltransferase 9): ST3GAL5 (102058346).
(2) GM3 <=> GD3. CMP-N-acetylneuraminate + GM3 <=> CMP + GD3 (R05940, EC 2.4.3.8). Catalysed by alpha-N-acetylneuraminate alpha-2,8-sialyltransferase (sialyltransferase 8A): ST8SIA1 (102056471).
(3) GD3 <=> GT3. CMP-N-acetylneuraminate + GD3 <=> CMP + GT3 (R05947, EC 2.4.3.8). Catalysed by alpha-N-acetyl-neuraminate alpha-2,8-sialyltransferase (sialyltransferase 8E): ST8SIA5 (102047492); alpha-N-acetylneuraminate alpha-2,8-sialyltransferase (sialyltransferase 8A): ST8SIA1.

Phosphatidylcholine (PC) biosynthesis, choline => PC (module M00090, complete in this genome)
(1) Choline <=> Choline phosphate. ATP + Choline <=> ADP + Choline phosphate (R01021, EC 2.7.1.32). Catalysed by choline/ethanolamine kinase: CHKA (102046273), CHKB (102051328).
(2) Choline phosphate <=> CDP-choline. CTP + Choline phosphate <=> Diphosphate + CDP-choline (R01890, EC 2.7.7.15). Catalysed by choline-phosphate cytidylyltransferase: PCYT1A (102049200), PCYT1B (102051097).
(3) CDP-choline <=> Phosphatidylcholine. CDP-choline + 1,2-Diacyl-sn-glycerol <=> CMP + Phosphatidylcholine (R01321, EC 2.7.8.2). Catalysed by diacylglycerol cholinephosphotransferase: CHPT1 (102048528); choline/ethanolamine phosphotransferase: CEPT1 (102046063).

Phosphatidylcholine (PC) biosynthesis, PE => PC (module M00091, complete in this genome)
(1) Phosphatidylethanolamine <=> Phosphatidyl-N-methylethanolamine. S-Adenosyl-L-methionine + Phosphatidylethanolamine <=> S-Adenosyl-L-homocysteine + Phosphatidyl-N-methylethanolamine (R02056, EC 2.1.1.17). Catalysed by phosphatidylethanolamine/phosphatidyl-N-methylethanolamine N-methyltransferase: PEMT (102054382).
(2) Phosphatidyl-N-methylethanolamine <=> Phosphatidyl-N-dimethylethanolamine. S-Adenosyl-L-methionine + Phosphatidyl-N-methylethanolamine <=> S-Adenosyl-L-homocysteine + Phosphatidyl-N-dimethylethanolamine (R03424, EC 2.1.1.71). Catalysed by phosphatidylethanolamine/phosphatidyl-N-methylethanolamine N-methyltransferase: PEMT.
(3) Phosphatidyl-N-dimethylethanolamine <=> Phosphatidylcholine. S-Adenosyl-L-methionine + Phosphatidyl-N-dimethylethanolamine <=> S-Adenosyl-L-homocysteine + Phosphatidylcholine (R01320, EC 2.1.1.71). Catalysed by phosphatidylethanolamine/phosphatidyl-N-methylethanolamine N-methyltransferase: PEMT.

Phosphatidylethanolamine (PE) biosynthesis, ethanolamine => PE (module M00092, complete in this genome)
(1) Ethanolamine <=> Ethanolamine phosphate. ATP + Ethanolamine <=> ADP + Ethanolamine phosphate (R01468, EC 2.7.1.82). Catalysed by ethanolamine kinase: ETNK2 (102049556), ETNK1 (102050666); choline/ethanolamine kinase: CHKA, CHKB.
(2) Ethanolamine phosphate <=> CDP-ethanolamine. CTP + Ethanolamine phosphate <=> Diphosphate + CDP-ethanolamine (R02038, EC 2.7.7.14). Catalysed by ethanolamine-phosphate cytidylyltransferase: PCYT2 (102059738).
(3) CDP-ethanolamine <=> Phosphatidylethanolamine. CDP-ethanolamine + 1,2-Diacyl-sn-glycerol <=> CMP + Phosphatidylethanolamine (R02057, EC 2.7.8.1). Catalysed by ethanolaminephosphotransferase: 102051967, SELENOI (102059475); choline/ethanolamine phosphotransferase: CEPT1.

Glycogen biosynthesis, glucose-1P => glycogen/starch (module M00854, complete in this genome)
(1) D-Glucose 1-phosphate <=> UDP-glucose. Reaction R00289 (UGP2), as in step 1 of module M00129.
(2) UDP-glucose <=> Amylose. UDP-glucose + Amylose <=> UDP + Amylose (R00292, EC 2.4.1.11). Catalysed by glycogen synthase: GYS2 (102051571); glycogenin: GYG1 (102045779), GYG2 (102056432).
(3) From the substrate of step 1: D-Glucose 1-phosphate <=> ADP-glucose. Reaction R00948. No gene is listed for this step.
(4) ADP-glucose <=> Amylose. Reaction R02421. No gene is listed for this step.
(5) Amylose <=> Starch (R02110, EC 2.4.1.18). Catalysed by 1,4-alpha-glucan branching enzyme: GBE1 (102055046).
